Lactobacillus agilis strain UMNLA5 (Tjmoutinho/Lactobacillus): Geraniol degradation
Organism: Ligilactobacillus agilis
3 reactions and 1 gene.
The model file names no subsystems; reactions are grouped by the subsystem or pathway that their identifiers have in BiGG, VMH, KEGG or MetaCyc, so a group may be only a fragment of its pathway.

reaction | equation | compartment | EC | gene rule | PMID
rxn07875 | H2O + NAD + Geranial <-> NADH + 2 H+ + Geranic acid | cytosol | 1.2.1.-, 1.2.1.86 | 1601_._16_._peg_._1567 | -
rxn07876 | H2O + NAD + (R)-(+)-Citronellal <-> NADH + 2 H+ + Citronellate | cytosol | 1.2.1.- | 1601_._16_._peg_._1567 | -
rxn07885 | H2O + NAD + (S)-(-)-Citronellal <-> NADH + 2 H+ + Citronellate | cytosol | 1.2.1.- | 1601_._16_._peg_._1567 | -